A KEGG organism pathway
Organism: Bifidobacterium longum subsp. longum F8 (Prokaryotes > Bacteria > Actinomycetota > Bifidobacterium)
Projected from a reference pathway through KEGG orthologs, so not all of it need apply to this organism.

Reactions
Phenylpyruvate <=> L-Phenylalanine. L-Phenylalanine + 2-Oxoglutarate <=> Phenylpyruvate + L-Glutamate (R00694, EC 2.6.1.1, 2.6.1.9). Catalysed by aspartate aminotransferase: BIL_05220; histidinol-phosphate aminotransferase: BIL_06570; aspartate aminotransferase: BIL_10060.

Name of this pathway: Phenylalanine metabolism - Bifidobacterium longum subsp. longum F8
KEGG pathway blg00360
Class: Metabolism > Amino acid metabolism
